Cardiolipin Biosynthesis CL(13:0/14:0/17:0/a-25:0) (SMP0666266)

Organism: Rattus norvegicus
Category: Metabolite Pathway / Metabolic
Propagated by homology from SMP0225577

Summary:
Cardiolipin (CL) is an important component of the inner mitochondrial membrane where it constitutes about 20% of the total lipid composition. It is essential for the optimal function of numerous enzymes that are involved in mitochondrial energy metabolism (Wikipedia). Cardiolipin biosynthesis occurs mainly in the mitochondria, but there also exists an alternative synthesis route for CDP-diacylglycerol that takes place in the endoplasmic reticulum. This second route may supplement this pathway. All membrane-localized enzymes are coloured dark green in the image. First, dihydroxyacetone phosphate (or glycerone phosphate) from glycolysis is used by the cytosolic enzyme glycerol-3-phosphate dehydrogenase [NAD(+)] to synthesize sn-glycerol 3-phosphate. Second, the mitochondrial outer membrane enzyme glycerol-3-phosphate acyltransferase esterifies an acyl-group to the sn-1 position of sn-glycerol 3-phosphate to form 1-acyl-sn-glycerol 3-phosphate (lysophosphatidic acid or LPA). Third, the enzyme 1-acyl-sn-glycerol-3-phosphate acyltransferase converts LPA into phosphatidic acid (PA or 1,2-diacyl-sn-glycerol 3-phosphate) by esterifying an acyl-group to the sn-2 position of the glycerol backbone. PA is then transferred to the inner mitochondrial membrane to continue cardiolipin synthesis. Fourth, magnesium-dependent phosphatidate cytidylyltransferase catalyzes the conversion of PA into CDP-diacylglycerol. Fifth, CDP-diacylglycerol--glycerol-3-phosphate 3-phosphatidyltransferase synthesizes phosphatidylglycerophosphate (PGP). Sixth, phosphatidylglycerophosphatase and protein-tyrosine phosphatase dephosphorylates PGP to form phosphatidylglycerol (PG). Last, cardiolipin synthase catalyzes the synthesis of cardiolipin by transferring a phosphatidyl group from a second CDP-diacylglycerol to PG. It requires a divalent metal cation cofactor.

References:
PMID 15057822, PMID 22673903, PMID 15489334, PMID 15632090